Transport, Outer Membrane Porin in an organism or community that the file does not name
Subsystem of A_putredinis (behzadk/ParaGEM), a genome-scale metabolic model of an organism or community that the file does not name. It holds 26 reactions and 1 gene.
The model file names no subsystems; reactions are grouped by the subsystem or pathway that their identifiers have in BiGG, VMH, KEGG or MetaCyc, so a group may be only a fragment of its pathway.

1. Acetate transport via diffusion (extracellular to periplasm)
   Acetate [extracellular space] ⇌ Acetate [periplasm]

2. L-asparagine transport via diffusion (extracellular to periplasm)
   L-Asparagine [extracellular space] ⇌ L-Asparagine [periplasm]

3. Cadmium (Cd+2) transport via diffusion (extracellular to periplasm)
   Cadmium [extracellular space] ⇌ Cadmium [periplasm]

4. Chloride (Cl-1) transport via diffusion (extracellular to periplasm)
   Chloride [extracellular space] ⇌ Chloride [periplasm]

5. Cobalt (Co+2) transport via diffusion (extracellular to periplasm)
   Co2+ [extracellular space] ⇌ Co2+ [periplasm]

6. Copper (Cu+2) transport via diffusion (extracellular to periplasm)
   Cu2+ [extracellular space] ⇌ Cu2+ [periplasm]

7. D-Alanine transport via diffusion (extracellular to periplasm)
   D-Alanine [extracellular space] ⇌ D-Alanine [periplasm]

8. Deoxyguanosine transport via diffusion (extracellular to periplasm)
   Deoxyguanosine [extracellular space] ⇌ Deoxyguanosine [periplasm]

9. Deoxyinosine transport via diffusion (extracellular to periplasm)
   Deoxyinosine [extracellular space] ⇌ Deoxyinosine [periplasm]

10. Iron (II) transport via diffusion (extracellular to periplasm)
   Fe2+ [extracellular space] ⇌ Fe2+ [periplasm]

11. Glycero-3-phosphoethanolamine transport via diffusion (extracellular to periplasm)
   Sn-Glycero-3-phosphoethanolamine [extracellular space] ⇌ Sn-Glycero-3-phosphoethanolamine [periplasm]

12. L-glutamine transport via diffusion (extracellular to periplasm)
   L-Glutamine [extracellular space] ⇌ L-Glutamine [periplasm]

13. Glycerol-3-phosphate transport via diffusion (extracellular to periplasm)
   Glycerol 3-phosphate [extracellular space] ⇌ Glycerol 3-phosphate [periplasm]

14. Guanosine transport via diffusion (extracellular to periplasm)
   Guanosine [extracellular space] ⇌ Guanosine [periplasm]

15. H2O transport via diffusion (extracellular to periplasm)
   H2O [extracellular space] ⇌ H2O [periplasm]
   Genes: EDS02803_1 (can also be spontaneous)

16. Indole transport via diffusion (extracellular to periplasm)
   Indole [extracellular space] ⇌ Indole [periplasm]

17. Potassium transport via diffusion (extracellular to periplasm)
   Potassium [extracellular space] ⇌ Potassium [periplasm]

18. L-alanyl-L-glutamate transport via diffusion (extracellular to periplasm)
   L-alanine-L-glutamate [extracellular space] ⇌ L-alanine-L-glutamate [periplasm]

19. L-methionine S-oxide diffusion (extracellular)
   L-Methionine Sulfoxide [extracellular space] ⇌ L-Methionine Sulfoxide [periplasm]

20. L-methionine R-oxide diffusion (extracellular)
   L-methionine-R-sulfoxide [extracellular space] ⇌ L-methionine-R-sulfoxide [periplasm]

21. Ammonia transport via diffusion (extracellular to periplasm)
   Ammonium [extracellular space] ⇌ Ammonium [periplasm]
   Genes: none (spontaneous)

22. Octanoate transport via diffusion (extracellular to periplasm)
   Octanoate (n-C8:0) [extracellular space] ⇌ Octanoate (n-C8:0) [periplasm]

23. L-Prolinylglycine transport via diffusion (extracellular to periplasm)
   L-Prolinylglycine [extracellular space] ⇌ L-Prolinylglycine [periplasm]

24. Pyridoxal transport via diffusion (extracellular)
   Pyridoxal [extracellular space] ⇌ Pyridoxal [periplasm]

25. Shikimate transport via diffusion (extracellular to periplasm)
   Shikimate [extracellular space] ⇌ Shikimate [periplasm]

26. D-tartrate transport via diffusion (extracellular to periplasm)
   D-tartrate [extracellular space] ⇌ D-tartrate [periplasm]